One subsystem of SRR9275104.asm1 (Gibbons-Lab/2021_microbiome_course_data), a genome-scale metabolic model of an organism or community that the file does not name: 88 reactions and 9 genes.
The model file names no subsystems; reactions are grouped by the subsystem or pathway that their identifiers have in BiGG, VMH, KEGG or MetaCyc, so a group may be only a fragment of its pathway.

1. 2-acyl-glycerophospho-ethanolamine acyltransferase (n-C12:0)
   2-Acyl-sn-glycero-3-phosphoethanolamine (n-C12:0) + ATP + Dodecanoate (n-C12:0) → AMP + Phosphatidylethanolamine (didodecanoyl, n-C12:0) + Diphosphate  (cytosol)
   Genes: k141_29_89
   MetaNetX MNXR94757

2. 2-acyl-glycerophospho-ethanolamine acyltransferase (n-C14:0)
   2-Acyl-sn-glycero-3-phosphoethanolamine (n-C14:0) + ATP + Tetradecanoate (n-C14:0) → AMP + Phosphatidylethanolamine (ditetradecanoyl, n-C14:0) + Diphosphate  (cytosol)
   Genes: k141_29_89
   MetaNetX MNXR94758

3. 2-acyl-glycerophospho-ethanolamine acyltransferase (n-C16:0), EC 2.3.1.40
   2-Acyl-sn-glycero-3-phosphoethanolamine (n-C16:0) + ATP + Hexadecanoate (n-C16:0) → AMP + Phosphatidylethanolamine (dihexadecanoyl, n-C16:0) + Diphosphate  (cytosol)
   Genes: k141_29_89
   MetaNetX MNXR94760

4. 2-acyl-glycerophospho-ethanolamine acyltransferase (n-C18:0), EC 2.3.1.40
   2-Acyl-sn-glycero-3-phosphoethanolamine (n-C18:0) + ATP + Octadecanoate (n-C18:0) → AMP + Phosphatidylethanolamine (dioctadecanoyl, n-C18:0) + Diphosphate  (cytosol)
   Genes: k141_29_89
   MetaNetX MNXR94762

5. 2-acyl-glycerophospho-ethanolamine acyltransferase (n-C18:1)
   2-Acyl-sn-glycero-3-phosphoethanolamine (n-C18:1) + ATP + Octadecenoate (n-C18:1) → AMP + Phosphatidylethanolamine (dioctadec-11-enoyl, n-C18:1) + Diphosphate  (cytosol)
   Genes: k141_29_89
   MetaNetX MNXR94763

6. 2-acyl-glycerophospho-glycerol acyltransferase (n-C12:0)
   2-Acyl-sn-glycero-3-phosphoglycerol (n-C12:0) + ATP + Dodecanoate (n-C12:0) → AMP + Phosphatidylglycerol (didodecanoyl, n-C12:0) + Diphosphate  (cytosol)
   Genes: k141_29_89
   MetaNetX MNXR94771

7. 2-acyl-glycerophospho-glycerol acyltransferase (n-C14:0)
   2-Acyl-sn-glycero-3-phosphoglycerol (n-C14:0) + ATP + Tetradecanoate (n-C14:0) → AMP + Phosphatidylglycerol (ditetradecanoyl, n-C14:0) + Diphosphate  (cytosol)
   Genes: k141_29_89
   MetaNetX MNXR94772

8. 2-acyl-glycerophospho-glycerol acyltransferase (n-C16:0)
   2-Acyl-sn-glycero-3-phosphoglycerol (n-C16:0) + ATP + Hexadecanoate (n-C16:0) → AMP + Phosphatidylglycerol (dihexadecanoyl, n-C16:0) + Diphosphate  (cytosol)
   Genes: k141_29_89
   MetaNetX MNXR94774

9. Cardiolipin synthase (n-C16:0)
   2 Phosphatidylglycerol (dihexadecanoyl, n-C16:0) ⇌ Cardiolipin (tetrahexadecanoyl, n-C16:0) + Glycerol  (cytosol)
   MetaNetX MNXR96784

10. CLS
   CDP-1,2-dihexadecanoylglycerol + Phosphatidylglycerol (dihexadecanoyl, n-C16:0) ⇌ Cardiolipin (tetrahexadecanoyl, n-C16:0) + CMP + H+  (cytosol)

11. 2-acyl-glycerophospho-glycerol acyltransferase (n-C18:0)
   2-Acyl-sn-glycero-3-phosphoglycerol (n-C18:0) + ATP + Octadecanoate (n-C18:0) → AMP + Phosphatidylglycerol (dioctadecanoyl, n-C18:0) + Diphosphate  (cytosol)
   Genes: k141_29_89
   MetaNetX MNXR94776

12. 2-acyl-glycerophospho-glycerol acyltransferase (n-C18:1)
   2-Acyl-sn-glycero-3-phosphoglycerol (n-C18:1) + ATP + Octadecenoate (n-C18:1) → AMP + Phosphatidylglycerol (dioctadec-11-enoyl, n-C18:1) + Diphosphate  (cytosol)
   Genes: k141_29_89
   MetaNetX MNXR94777

13. Diacylglycerol kinase (n-C14:0)
   1,2-Diacyl-sn-glycerol (ditetradecanoyl, n-C14:0) + ATP → ADP + H+ + 1,2-ditetradecanoyl-sn-glycerol 3-phosphate  (cytosol)
   MetaNetX MNXR97092

14. CDP-diacylglycerol synthetase (n-C14:0), EC 2.7.7.41
   CTP + H+ + 1,2-ditetradecanoyl-sn-glycerol 3-phosphate → CDP-1,2-ditetradecanoylglycerol + Diphosphate  (cytosol)
   Genes: k141_56_134
   MetaNetX MNXR97155

15. Phosphatidylglycerol synthase (n-C14:0)
   CDP-1,2-ditetradecanoylglycerol + Glycerol 3-phosphate → CMP + H+ + Phosphatidylglycerophosphate (ditetradecanoyl, n-C14:0)  (cytosol)
   Genes: k141_46_185 or k141_56_145
   MetaNetX MNXR102590

16. Diacylglycerol kinase (n-C14:1)
   1,2-Diacyl-sn-glycerol (ditetradec-7-enoyl, n-C14:1) + ATP → ADP + H+ + 1,2-ditetradec-7-enoyl-sn-glycerol 3-phosphate  (cytosol)
   MetaNetX MNXR97093

17. CDP-diacylglycerol synthetase (n-C14:1), EC 2.7.7.41
   CTP + H+ + 1,2-ditetradec-7-enoyl-sn-glycerol 3-phosphate → CDP-1,2-ditetradec-7-enoylglycerol + Diphosphate  (cytosol)
   Genes: k141_56_134
   MetaNetX MNXR97156

18. Phosphatidylglycerol synthase (n-C14:1)
   CDP-1,2-ditetradec-7-enoylglycerol + Glycerol 3-phosphate → CMP + H+ + Phosphatidylglycerophosphate (ditetradec-7-enoyl, n-C14:1)  (cytosol)
   Genes: k141_46_185 or k141_56_145
   MetaNetX MNXR102591

19. Diacylglycerol kinase (n-C16:0), EC 2.7.1.107
   1,2-Diacyl-sn-glycerol (dihexadecanoyl, n-C16:0) + ATP → ADP + H+ + 1,2-dihexadecanoyl-sn-glycerol 3-phosphate  (cytosol)
   Genes: k141_26_13
   MetaNetX MNXR97094

20. CDP-diacylglycerol synthetase (n-C16:0), EC 2.7.7.41
   CTP + H+ + 1,2-dihexadecanoyl-sn-glycerol 3-phosphate → CDP-1,2-dihexadecanoylglycerol + Diphosphate  (cytosol)
   Genes: k141_56_134
   MetaNetX MNXR97157

21. CDP-Diacylglycerol pyrophostatase (n-C16:0), EC 3.6.1.26
   CDP-1,2-dihexadecanoylglycerol + H2O → CMP + 2 H+ + 1,2-dihexadecanoyl-sn-glycerol 3-phosphate  (cytosol)
   MetaNetX MNXR96503

22. Phosphatidylglycerol synthase (n-C16:0), EC 2.7.8.5
   CDP-1,2-dihexadecanoylglycerol + Glycerol 3-phosphate → CMP + H+ + Phosphatidylglycerophosphate (dihexadecanoyl, n-C16:0)  (cytosol)
   Genes: k141_46_185 or k141_56_145
   MetaNetX MNXR102592

23. Phosphatidylglycerol phosphate phosphatase (n-C16:0), EC 3.1.3.27
   H2O + Phosphatidylglycerophosphate (dihexadecanoyl, n-C16:0) → Phosphatidylglycerol (dihexadecanoyl, n-C16:0) + Phosphate  (cytosol)
   Genes: k141_34_36
   MetaNetX MNXR102563

24. Diacylglycerol kinase (n-C16:1)
   1,2-Diacyl-sn-glycerol (dihexadec-9-enoyl, n-C16:1) + ATP → ADP + H+ + 1,2-dihexadec-9-enoyl-sn-glycerol 3-phosphate  (cytosol)
   MetaNetX MNXR97097

25. CDP-diacylglycerol synthetase (n-C16:1), EC 2.7.7.41
   CTP + H+ + 1,2-dihexadec-9-enoyl-sn-glycerol 3-phosphate → CDP-1,2-dihexadec-9-enoylglycerol + Diphosphate  (cytosol)
   Genes: k141_56_134
   MetaNetX MNXR97159

26. Phosphatidylglycerol synthase (n-C16:1), EC 2.7.8.5
   CDP-1,2-dihexadec-9-enoylglycerol + Glycerol 3-phosphate → CMP + H+ + Phosphatidylglycerophosphate (dihexadec-9-enoyl, n-C16:1)  (cytosol)
   Genes: k141_46_185 or k141_56_145
   MetaNetX MNXR102594

27. Diacylglycerol kinase (n-C18:0)
   1,2-Diacyl-sn-glycerol (dioctadecanoyl, n-C18:0) + ATP → ADP + H+ + 1,2-dioctadecanoyl-sn-glycerol 3-phosphate  (cytosol)
   MetaNetX MNXR97098

28. CDP-diacylglycerol synthetase (n-C18:0), EC 2.7.7.41
   CTP + H+ + 1,2-dioctadecanoyl-sn-glycerol 3-phosphate → CDP-1,2-dioctadecanoylglycerol + Diphosphate  (cytosol)
   Genes: k141_56_134
   MetaNetX MNXR97160

29. Phosphatidylglycerol synthase (n-C18:0), EC 2.7.8.5
   CDP-1,2-dioctadecanoylglycerol + Glycerol 3-phosphate → CMP + H+ + Phosphatidylglycerophosphate (dioctadecanoyl, n-C18:0)  (cytosol)
   Genes: k141_46_185 or k141_56_145
   MetaNetX MNXR102595

30. Diacylglycerol kinase (n-C18:1)
   1,2-Diacyl-sn-glycerol (dioctadec-11-enoyl, n-C18:1) + ATP → ADP + H+ + 1,2-dioctadec-11-enoyl-sn-glycerol 3-phosphate  (cytosol)
   MetaNetX MNXR97100

31. CDP-diacylglycerol synthetase (n-C18:1), EC 2.7.7.41
   CTP + H+ + 1,2-dioctadec-11-enoyl-sn-glycerol 3-phosphate → CDP-1,2-dioctadec-11-enoylglycerol + Diphosphate  (cytosol)
   Genes: k141_56_134
   MetaNetX MNXR97161

32. Phosphatidylglycerol synthase (n-C18:1), EC 2.7.8.5
   CDP-1,2-dioctadec-11-enoylglycerol + Glycerol 3-phosphate → CMP + H+ + Phosphatidylglycerophosphate (dioctadec-11-enoyl, n-C18:1)  (cytosol)
   Genes: k141_46_185 or k141_56_145
   MetaNetX MNXR102596

33. Glycerol 3 phosphate dehydrogenase  NAD, EC 1.1.1.8, 1.1.1.94
   Dihydroxyacetone phosphate + H+ + NADH ⇌ Glycerol 3-phosphate + NAD+  (cytosol)
   Genes: k141_50_201
   Rhea 11092, 11093; KEGG R00842; MetaNetX MNXR99876

34. Glycerol-3-phosphate acyltransferase (C12:0), EC 2.3.1.15
   Dodecanoyl-ACP (n-C12:0ACP) + Glycerol 3-phosphate → 1-dodecanoyl-sn-glycerol 3-phosphate + Acyl carrier protein  (cytosol)
   MetaNetX MNXR99854

35. 1-tetradecanoyl-sn-glycerol 3-phosphate O-acyltransferase (n-C12:0), EC 2.3.1.51
   1-dodecanoyl-sn-glycerol 3-phosphate + Dodecanoyl-ACP (n-C12:0ACP) → Acyl carrier protein + 1,2-didodecanoyl-sn-glycerol 3-phosphate  (cytosol)
   Genes: k141_46_196
   MetaNetX MNXR95558

36. CDP-diacylglycerol synthetase (n-C12:0), EC 2.7.7.41
   CTP + H+ + 1,2-didodecanoyl-sn-glycerol 3-phosphate → CDP-1,2-didodecanoylglycerol + Diphosphate  (cytosol)
   Genes: k141_56_134
   MetaNetX MNXR97154

37. Phosphatidylglycerol synthase (n-C12:0), EC 2.7.8.5
   CDP-1,2-didodecanoylglycerol + Glycerol 3-phosphate → CMP + H+ + Phosphatidylglycerophosphate (didodecanoyl, n-C12:0)  (cytosol)
   Genes: k141_46_185 or k141_56_145
   MetaNetX MNXR102589

38. Glycerol-3-phosphate acyltransferase (C14:1), EC 2.3.1.15
   Glycerol 3-phosphate + Cis-tetradec-7-enoyl-[acyl-carrier protein] (n-C14:1) → 1-tetradec-7-enoyl-sn-glycerol 3-phosphate + Acyl carrier protein  (cytosol)
   MetaNetX MNXR99856

39. 1-tetradec-7-enoyl-sn-glycerol 3-phosphate O-acyltransferase (n-C14:1), EC 2.3.1.51
   1-tetradec-7-enoyl-sn-glycerol 3-phosphate + Cis-tetradec-7-enoyl-[acyl-carrier protein] (n-C14:1) → Acyl carrier protein + 1,2-ditetradec-7-enoyl-sn-glycerol 3-phosphate  (cytosol)
   Genes: k141_46_196
   MetaNetX MNXR95560

40. Glycerol-3-phosphate acyltransferase (C16:1), EC 2.3.1.15
   Glycerol 3-phosphate + Cis-hexadec-9-enoyl-[acyl-carrier protein] (n-C16:1) → 1-hexadec-9-enoyl-sn-glycerol 3-phosphate + Acyl carrier protein  (cytosol)
   MetaNetX MNXR99859

41. 1-hexadec-7-enoyl-sn-glycerol 3-phosphate O-acyltransferase (n-C16:1), EC 2.3.1.51
   1-hexadec-9-enoyl-sn-glycerol 3-phosphate + Cis-hexadec-9-enoyl-[acyl-carrier protein] (n-C16:1) → Acyl carrier protein + 1,2-dihexadec-9-enoyl-sn-glycerol 3-phosphate  (cytosol)
   Genes: k141_46_196
   MetaNetX MNXR95564

42. Glycerophosphodiester phosphodiesterase (Glycerophosphocholine), EC 3.1.4.2, 3.1.4.46
   Sn-Glycero-3-phosphocholine + H2O → Choline + Glycerol 3-phosphate + H+  (cytosol)
   Genes: k141_26_26
   Rhea 16061, 16062; KEGG R01030; MetaNetX MNXR100410

43. Glycerophosphodiester phosphodiesterase (Glycerophosphoethanolamine), EC 3.1.4.2, 3.1.4.46
   Sn-Glycero-3-phosphoethanolamine + H2O → Ethanolamine + Glycerol 3-phosphate + H+  (cytosol)
   Genes: k141_26_26
   Rhea 29319, 29320; KEGG R01470; MetaNetX MNXR100411

44. Glycerophosphodiester phosphodiesterase (Glycerophosphoinositol), EC 3.1.4.44
   Sn-Glycero-3-phospho-1-inositol + H2O → Glycerol 3-phosphate + H+ + Myo-Inositol  (cytosol)
   Genes: k141_26_26
   Rhea 16501, 16502; KEGG R01193; MetaNetX MNXR100414

45. Lysophospholipase L2 (2-acylglycerophosphoglycerol, n-C14:1)
   2-Acyl-sn-glycero-3-phosphoglycerol (n-C14:1) + H2O → Glycerophosphoglycerol + H+ + Tetradecenoate (n-C14:1)  (cytosol)
   MetaNetX MNXR101192

46. Glycerophosphodiester phosphodiesterase (Glycerophosphoglycerol), EC 3.1.4.46
   Glycerophosphoglycerol + H2O → Glycerol 3-phosphate + Glycerol + H+  (cytosol)
   Genes: k141_26_26
   MetaNetX MNXR100413

47. 2-acyl-glycerophospho-ethanolamine acyltransferase (n-C14:1)
   2-Acyl-sn-glycero-3-phosphoethanolamine (n-C14:1) + ATP + Tetradecenoate (n-C14:1) → AMP + Phosphatidylethanolamine (ditetradec-7-enoyl, n-C14:1) + Diphosphate  (cytosol)
   Genes: k141_29_89
   MetaNetX MNXR94759

48. 2-acyl-glycerophospho-glycerol acyltransferase (n-C14:1)
   2-Acyl-sn-glycero-3-phosphoglycerol (n-C14:1) + ATP + Tetradecenoate (n-C14:1) → AMP + Phosphatidylglycerol (ditetradec-7-enoyl, n-C14:1) + Diphosphate  (cytosol)
   Genes: k141_29_89
   MetaNetX MNXR94773

49. Lysophospholipase L2 (2-acylglycerophosphoglycerol, n-C16:1)
   2-Acyl-sn-glycero-3-phosphoglycerol (n-C16:1) + H2O → Glycerophosphoglycerol + H+ + Hexadecenoate (n-C16:1)  (cytosol)
   MetaNetX MNXR101194

50. 2-acyl-glycerophospho-ethanolamine acyltransferase (n-C16:1)
   2-Acyl-sn-glycero-3-phosphoethanolamine (n-C16:1) + ATP + Hexadecenoate (n-C16:1) → AMP + Phosphatidylethanolamine (dihexadec-9enoyl, n-C16:1) + Diphosphate  (cytosol)
   Genes: k141_29_89
   MetaNetX MNXR94761

51. 2-acyl-glycerophospho-glycerol acyltransferase (n-C16:1)
   2-Acyl-sn-glycero-3-phosphoglycerol (n-C16:1) + ATP + Hexadecenoate (n-C16:1) → AMP + Phosphatidylglycerol (dihexadec-9-enoyl, n-C16:1) + Diphosphate  (cytosol)
   Genes: k141_29_89
   MetaNetX MNXR94775

52. Phosphatidate phosphatase (periplasmic, n-C14:1)
   H2O + 1,2-ditetradec-7-enoyl-sn-glycerol 3-phosphate → 1,2-Diacyl-sn-glycerol (ditetradec-7-enoyl, n-C14:1) + Phosphate  (periplasm)
   MetaNetX MNXR102349

53. Phosphatidate phosphatase (periplasmic, n-C16:0), EC 3.1.3.4
   H2O + 1,2-dihexadecanoyl-sn-glycerol 3-phosphate → 1,2-Diacyl-sn-glycerol (dihexadecanoyl, n-C16:0) + Phosphate  (periplasm)
   MetaNetX MNXR102350

54. Phosphatidate phosphatase (periplasmic, n-C16:1)
   H2O + 1,2-dihexadec-9-enoyl-sn-glycerol 3-phosphate → 1,2-Diacyl-sn-glycerol (dihexadec-9-enoyl, n-C16:1) + Phosphate  (periplasm)
   MetaNetX MNXR102353

55. Phosphatidylglycerol phosphate phosphatase (periplasm, n-C14:0), EC 3.1.3.27
   H2O + Phosphatidylglycerophosphate (didodecanoyl, n-C12:0) → Phosphatidylglycerol (didodecanoyl, n-C12:0) + Phosphate  (periplasm)
   MetaNetX MNXR102560

56. Phospholipase A1 (phosphatidylglycerol, n-C12:0) (periplasm)
   H2O + Phosphatidylglycerol (didodecanoyl, n-C12:0) → 2-Acyl-sn-glycero-3-phosphoglycerol (n-C12:0) + Dodecanoate (n-C12:0) + H+  (periplasm)
   MetaNetX MNXR102981

57. Phospholipase A2 (phosphatidylglycerol, n-C12:0) (periplasm)
   H2O + Phosphatidylglycerol (didodecanoyl, n-C12:0) → 1-Acyl-sn-glycero-3-phosphoglycerol (n-C12:0) + Dodecanoate (n-C12:0) + H+  (periplasm)
   MetaNetX MNXR103003

58. Lysophospholipase L1 (2-acylglycerophosphoglycerol, n-C12:0) (periplasm)
   1-Acyl-sn-glycero-3-phosphoglycerol (n-C12:0) + H2O → Dodecanoate (n-C12:0) + Glycerophosphoglycerol + H+  (periplasm)
   MetaNetX MNXR101155

59. Phosphatidylglycerol phosphate phosphatase (periplasm, n-C14:0)
   H2O + Phosphatidylglycerophosphate (ditetradecanoyl, n-C14:0) → Phosphatidylglycerol (ditetradecanoyl, n-C14:0) + Phosphate  (periplasm)
   MetaNetX MNXR102561

60. Cardiolipin synthase (periplasmic, n-C14:0)
   2 Phosphatidylglycerol (ditetradecanoyl, n-C14:0) ⇌ Cardiolipin (tetratetradecanoyl, n-C14:0) + Glycerol  (periplasm)
   MetaNetX MNXR96782

61. Cardiolipin hydrolase (periplasm, n-C14:0)
   Cardiolipin (tetratetradecanoyl, n-C14:0) + H2O → H+ + 1,2-ditetradecanoyl-sn-glycerol 3-phosphate + Phosphatidylglycerol (ditetradecanoyl, n-C14:0)  (periplasm)
   MetaNetX MNXR96775

62. Phosphatidate phosphatase (periplasmic, n-C14:0)
   H2O + 1,2-ditetradecanoyl-sn-glycerol 3-phosphate → 1,2-Diacyl-sn-glycerol (ditetradecanoyl, n-C14:0) + Phosphate  (periplasm)
   MetaNetX MNXR102348

63. Phospholipase A1 (phosphatidylglycerol, n-C14:0) (periplasm)
   H2O + Phosphatidylglycerol (ditetradecanoyl, n-C14:0) → 2-Acyl-sn-glycero-3-phosphoglycerol (n-C14:0) + H+ + Tetradecanoate (n-C14:0)  (periplasm)
   MetaNetX MNXR102982

64. Cardiolipin synthase (periplasmic, n-C18:0)
   2 Phosphatidylglycerol (dioctadecanoyl, n-C18:0) ⇌ Cardiolipin (tetraoctadecanoyl, n-C18:0) + Glycerol  (periplasm)
   MetaNetX MNXR96787

65. Cardiolipin hydrolase (periplasm, n-C18:0)
   Cardiolipin (tetraoctadecanoyl, n-C18:0) + H2O → H+ + 1,2-dioctadecanoyl-sn-glycerol 3-phosphate + Phosphatidylglycerol (dioctadecanoyl, n-C18:0)  (periplasm)
   MetaNetX MNXR96779

66. Phosphatidate phosphatase (periplasmic, n-C18:0)
   H2O + 1,2-dioctadecanoyl-sn-glycerol 3-phosphate → 1,2-Diacyl-sn-glycerol (dioctadecanoyl, n-C18:0) + Phosphate  (periplasm)
   MetaNetX MNXR102354

67. Phospholipase A1 (phosphatidylglycerol, n-C18:0) (periplasm)
   H2O + Phosphatidylglycerol (dioctadecanoyl, n-C18:0) → 2-Acyl-sn-glycero-3-phosphoglycerol (n-C18:0) + H+ + Octadecanoate (n-C18:0)  (periplasm)
   MetaNetX MNXR102986

68. Cardiolipin synthase (periplasmic, n-C18:1)
   2 Phosphatidylglycerol (dioctadec-11-enoyl, n-C18:1) ⇌ Cardiolipin (tetraoctadec-11-enoyl, n-C18:1) + Glycerol  (periplasm)
   MetaNetX MNXR96788

69. Cardiolipin hydrolase (periplasm, n-C18:1)
   Cardiolipin (tetraoctadec-11-enoyl, n-C18:1) + H2O → H+ + 1,2-dioctadec-11-enoyl-sn-glycerol 3-phosphate + Phosphatidylglycerol (dioctadec-11-enoyl, n-C18:1)  (periplasm)
   MetaNetX MNXR96780

70. Phosphatidate phosphatase (periplasmic, n-C18:1)
   H2O + 1,2-dioctadec-11-enoyl-sn-glycerol 3-phosphate → 1,2-Diacyl-sn-glycerol (dioctadec-11-enoyl, n-C18:1) + Phosphate  (periplasm)
   MetaNetX MNXR102356

71. Phospholipase A1 (phosphatidylglycerol, n-C18:1) (periplasm)
   H2O + Phosphatidylglycerol (dioctadec-11-enoyl, n-C18:1) → 2-Acyl-sn-glycero-3-phosphoglycerol (n-C18:1) + H+ + Octadecenoate (n-C18:1)  (periplasm)
   MetaNetX MNXR102987

72. Phosphatidylglycerol phosphate phosphatase (periplasm, n-C14:1)
   H2O + Phosphatidylglycerophosphate (ditetradec-7-enoyl, n-C14:1) → Phosphatidylglycerol (ditetradec-7-enoyl, n-C14:1) + Phosphate  (periplasm)
   MetaNetX MNXR102562

73. Phospholipase A1 (phosphatidylglycerol, n-C14:1) (periplasm)
   H2O + Phosphatidylglycerol (ditetradec-7-enoyl, n-C14:1) → 2-Acyl-sn-glycero-3-phosphoglycerol (n-C14:1) + H+ + Tetradecenoate (n-C14:1)  (periplasm)
   MetaNetX MNXR102983

74. Phosphatidylglycerol phosphate phosphatase (periplasm, n-C16:0), EC 3.1.3.27
   H2O + Phosphatidylglycerophosphate (dihexadecanoyl, n-C16:0) → Phosphatidylglycerol (dihexadecanoyl, n-C16:0) + Phosphate  (periplasm)
   MetaNetX MNXR102563

75. Phospholipase A1 (phosphatidylglycerol, n-C16:0) (periplasm)
   H2O + Phosphatidylglycerol (dihexadecanoyl, n-C16:0) → 2-Acyl-sn-glycero-3-phosphoglycerol (n-C16:0) + H+ + Hexadecanoate (n-C16:0)  (periplasm)
   MetaNetX MNXR102984

76. Phosphatidylglycerol phosphate phosphatase (periplasm, n-C16:1), EC 3.1.3.27
   H2O + Phosphatidylglycerophosphate (dihexadec-9-enoyl, n-C16:1) → Phosphatidylglycerol (dihexadec-9-enoyl, n-C16:1) + Phosphate  (periplasm)
   MetaNetX MNXR102565

77. Phospholipase A1 (phosphatidylglycerol, n-C16:1) (periplasm)
   H2O + Phosphatidylglycerol (dihexadec-9-enoyl, n-C16:1) → 2-Acyl-sn-glycero-3-phosphoglycerol (n-C16:1) + H+ + Hexadecenoate (n-C16:1)  (periplasm)
   MetaNetX MNXR102985

78. Phosphatidylglycerol phosphate phosphatase (periplasm, n-C18:0), EC 3.1.3.27
   H2O + Phosphatidylglycerophosphate (dioctadecanoyl, n-C18:0) → Phosphatidylglycerol (dioctadecanoyl, n-C18:0) + Phosphate  (periplasm)
   MetaNetX MNXR102566

79. Phosphatidylglycerol phosphate phosphatase (periplasm, n-C18:1), EC 3.1.3.27
   H2O + Phosphatidylglycerophosphate (dioctadec-11-enoyl, n-C18:1) → Phosphatidylglycerol (dioctadec-11-enoyl, n-C18:1) + Phosphate  (periplasm)
   MetaNetX MNXR102567

80. Phospholipase A1 (phosphatidylethanolamine, n-C12:0) (periplasm)
   H2O + Phosphatidylethanolamine (didodecanoyl, n-C12:0) → 2-Acyl-sn-glycero-3-phosphoethanolamine (n-C12:0) + Dodecanoate (n-C12:0) + H+  (periplasm)
   MetaNetX MNXR102974

81. Phospholipase A1 (phosphatidylethanolamine, n-C14:0) (periplasm)
   H2O + Phosphatidylethanolamine (ditetradecanoyl, n-C14:0) → 2-Acyl-sn-glycero-3-phosphoethanolamine (n-C14:0) + H+ + Tetradecanoate (n-C14:0)  (periplasm)
   MetaNetX MNXR102975

82. Phospholipase A1 (phosphatidylethanolamine, n-C14:1) (periplasm)
   H2O + Phosphatidylethanolamine (ditetradec-7-enoyl, n-C14:1) → 2-Acyl-sn-glycero-3-phosphoethanolamine (n-C14:1) + H+ + Tetradecenoate (n-C14:1)  (periplasm)
   MetaNetX MNXR102976

83. Phospholipase A1 (phosphatidylethanolamine, n-C16:0) (periplasm), EC 3.1.1.32
   H2O + Phosphatidylethanolamine (dihexadecanoyl, n-C16:0) → 2-Acyl-sn-glycero-3-phosphoethanolamine (n-C16:0) + H+ + Hexadecanoate (n-C16:0)  (periplasm)
   MetaNetX MNXR102977

84. Phospholipase A1 (phosphatidylethanolamine, n-C16:1) (periplasm)
   H2O + Phosphatidylethanolamine (dihexadec-9enoyl, n-C16:1) → 2-Acyl-sn-glycero-3-phosphoethanolamine (n-C16:1) + H+ + Hexadecenoate (n-C16:1)  (periplasm)
   MetaNetX MNXR102978

85. Phospholipase A1 (phosphatidylethanolamine, n-C18:0) (periplasm), EC 3.1.1.32
   H2O + Phosphatidylethanolamine (dioctadecanoyl, n-C18:0) → 2-Acyl-sn-glycero-3-phosphoethanolamine (n-C18:0) + H+ + Octadecanoate (n-C18:0)  (periplasm)
   MetaNetX MNXR102979

86. Phospholipase A1 (phosphatidylethanolamine, n-C18:1) (periplasm)
   H2O + Phosphatidylethanolamine (dioctadec-11-enoyl, n-C18:1) → 2-Acyl-sn-glycero-3-phosphoethanolamine (n-C18:1) + H+ + Octadecenoate (n-C18:1)  (periplasm)
   MetaNetX MNXR102980

87. Phospholipase A2 (phosphatidate, n-C12:0) (periplasm), EC 3.1.1.4
   H2O + 1,2-didodecanoyl-sn-glycerol 3-phosphate → 1-dodecanoyl-sn-glycerol 3-phosphate + Dodecanoate (n-C12:0) + H+  (periplasm)
   MetaNetX MNXR102989

88. Lysophospholipase L1 (2-acylglycerophosphotidate, n-C12:0) (periplasm), EC 3.1.1.5
   1-dodecanoyl-sn-glycerol 3-phosphate + H2O → Dodecanoate (n-C12:0) + Glycerol 3-phosphate + H+  (periplasm)
   MetaNetX MNXR101141

Subsystem: Glycerophospholipid metabolism